One subsystem of P2_G7 (Mvgnu/glyclact), a genome-scale metabolic model of an organism or community that the file does not name: 3 reactions and 1 gene.
The model file names no subsystems; reactions are grouped by the subsystem or pathway that their identifiers have in BiGG, VMH, KEGG or MetaCyc, so a group may be only a fragment of its pathway.

reaction | equation | compartment | EC | gene rule | PMID
Acetolactate synthase | H+ + Pyruvate + Thiamine diphosphate => CO2 + Hydroxy ethyl Thiamin diphosphate | cytosol | 2.2.1.6 | - | -
Glyceraldehyde-3-phosphate dehydrogenase | Glyceraldehyde 3-phosphate + NAD+ + Phosphate => 3-Phospho-D-glyceroyl phosphate + NADH + H+ | cytosol | - | DPBBEEMP_00883 | -
Pyruvate:menaquinone oxidoreductase | H2O + Menaquinone 7 + Pyruvate => Acetate + CO2 + Menaquinol 7 | cytosol | - | - | -

Subsystem: Energy Production and Conversion